SRR9274755.asm1 (Gibbons-Lab/2021_microbiome_course_data): Transport, Inner Membrane (part 2 of 2)
Organism: an organism or community that the file does not name
203 reactions and 76 genes.
The model file names no subsystems; reactions are grouped by the subsystem or pathway that their identifiers have in BiGG, VMH, KEGG or MetaCyc, so a group may be only a fragment of its pathway.

reaction | equation | compartment | EC | gene rule | PMID
Phosphatidate transport via ABC system (n-C18:1, periplasm) | ATP [cytosol] + H2O [cytosol] + 1,2-dioctadec-11-enoyl-sn-glycerol 3-phosphate [cytosol] → ADP [cytosol] + H+ [cytosol] + 1,2-dioctadec-11-enoyl-sn-glycerol 3-phosphate [periplasm] + Phosphate [cytosol] | several | - | k141_65_100 | -
Phosphatidylethanolamine transport via ABC system (n-C12:0, periplasm) | ATP [cytosol] + H2O [cytosol] + Phosphatidylethanolamine (didodecanoyl, n-C12:0) [cytosol] → ADP [cytosol] + H+ [cytosol] + Phosphatidylethanolamine (didodecanoyl, n-C12:0) [periplasm] + Phosphate [cytosol] | several | - | k141_65_100 | -
Phosphatidylethanolamine transport via ABC system (n-C14:0, periplasm) | ATP [cytosol] + H2O [cytosol] + Phosphatidylethanolamine (ditetradecanoyl, n-C14:0) [cytosol] → ADP [cytosol] + H+ [cytosol] + Phosphatidylethanolamine (ditetradecanoyl, n-C14:0) [periplasm] + Phosphate [cytosol] | several | - | k141_65_100 | -
Phosphatidylethanolamine transport via ABC system (n-C14:1, periplasm) | ATP [cytosol] + H2O [cytosol] + Phosphatidylethanolamine (ditetradec-7-enoyl, n-C14:1) [cytosol] → ADP [cytosol] + H+ [cytosol] + Phosphatidylethanolamine (ditetradec-7-enoyl, n-C14:1) [periplasm] + Phosphate [cytosol] | several | - | k141_65_100 | -
Phosphatidylethanolamine transport via ABC system (n-C16:0, periplasm) | ATP [cytosol] + H2O [cytosol] + Phosphatidylethanolamine (dihexadecanoyl, n-C16:0) [cytosol] → ADP [cytosol] + H+ [cytosol] + Phosphatidylethanolamine (dihexadecanoyl, n-C16:0) [periplasm] + Phosphate [cytosol] | several | - | k141_65_100 | -
Phosphatidylethanolamine transport via ABC system (n-C16:1, periplasm) | ATP [cytosol] + H2O [cytosol] + Phosphatidylethanolamine (dihexadec-9enoyl, n-C16:1) [cytosol] → ADP [cytosol] + H+ [cytosol] + Phosphatidylethanolamine (dihexadec-9enoyl, n-C16:1) [periplasm] + Phosphate [cytosol] | several | - | k141_65_100 | -
Phosphatidylethanolamine transport via ABC system (n-C18:0, periplasm) | ATP [cytosol] + H2O [cytosol] + Phosphatidylethanolamine (dioctadecanoyl, n-C18:0) [cytosol] → ADP [cytosol] + H+ [cytosol] + Phosphatidylethanolamine (dioctadecanoyl, n-C18:0) [periplasm] + Phosphate [cytosol] | several | - | k141_65_100 | -
Phosphatidylethanolamine transport via ABC system (n-C18:1, periplasm) | ATP [cytosol] + H2O [cytosol] + Phosphatidylethanolamine (dioctadec-11-enoyl, n-C18:1) [cytosol] → ADP [cytosol] + H+ [cytosol] + Phosphatidylethanolamine (dioctadec-11-enoyl, n-C18:1) [periplasm] + Phosphate [cytosol] | several | - | k141_65_100 | -
Phosphatidylglycerol transport via ABC system (n-C12:0, periplasm) | ATP [cytosol] + H2O [cytosol] + Phosphatidylglycerol (didodecanoyl, n-C12:0) [cytosol] → ADP [cytosol] + H+ [cytosol] + Phosphatidylglycerol (didodecanoyl, n-C12:0) [periplasm] + Phosphate [cytosol] | several | - | k141_65_100 | -
Phosphatidylglycerol transport via ABC system (n-C14:0, periplasm) | ATP [cytosol] + H2O [cytosol] + Phosphatidylglycerol (ditetradecanoyl, n-C14:0) [cytosol] → ADP [cytosol] + H+ [cytosol] + Phosphatidylglycerol (ditetradecanoyl, n-C14:0) [periplasm] + Phosphate [cytosol] | several | - | k141_65_100 | -
Phosphatidylglycerol transport via ABC system (n-C14:1, periplasm) | ATP [cytosol] + H2O [cytosol] + Phosphatidylglycerol (ditetradec-7-enoyl, n-C14:1) [cytosol] → ADP [cytosol] + H+ [cytosol] + Phosphatidylglycerol (ditetradec-7-enoyl, n-C14:1) [periplasm] + Phosphate [cytosol] | several | - | k141_65_100 | -
Phosphatidylglycerol transport via ABC system (n-C16:0, periplasm) | ATP [cytosol] + H2O [cytosol] + Phosphatidylglycerol (dihexadecanoyl, n-C16:0) [cytosol] → ADP [cytosol] + H+ [cytosol] + Phosphatidylglycerol (dihexadecanoyl, n-C16:0) [periplasm] + Phosphate [cytosol] | several | - | k141_65_100 | -
Phosphatidylglycerol transport via ABC system (n-C16:1, periplasm) | ATP [cytosol] + H2O [cytosol] + Phosphatidylglycerol (dihexadec-9-enoyl, n-C16:1) [cytosol] → ADP [cytosol] + H+ [cytosol] + Phosphatidylglycerol (dihexadec-9-enoyl, n-C16:1) [periplasm] + Phosphate [cytosol] | several | - | k141_65_100 | -
Phosphatidylglycerol transport via ABC system (n-C18:0, periplasm) | ATP [cytosol] + H2O [cytosol] + Phosphatidylglycerol (dioctadecanoyl, n-C18:0) [cytosol] → ADP [cytosol] + H+ [cytosol] + Phosphatidylglycerol (dioctadecanoyl, n-C18:0) [periplasm] + Phosphate [cytosol] | several | - | k141_65_100 | -
Phosphatidylglycerol transport via ABC system (n-C18:1, periplasm) | ATP [cytosol] + H2O [cytosol] + Phosphatidylglycerol (dioctadec-11-enoyl, n-C18:1) [cytosol] → ADP [cytosol] + H+ [cytosol] + Phosphatidylglycerol (dioctadec-11-enoyl, n-C18:1) [periplasm] + Phosphate [cytosol] | several | - | k141_65_100 | -
Phosphatidylglycerophosphate transport via ABC system (n-C12:0, periplasm) | ATP [cytosol] + H2O [cytosol] + Phosphatidylglycerophosphate (didodecanoyl, n-C12:0) [cytosol] → ADP [cytosol] + H+ [cytosol] + Phosphatidylglycerophosphate (didodecanoyl, n-C12:0) [periplasm] + Phosphate [cytosol] | several | - | k141_65_100 | -
Phosphatidylglycerophosphate transport via ABC system (n-C14:0, periplasm) | ATP [cytosol] + H2O [cytosol] + Phosphatidylglycerophosphate (ditetradecanoyl, n-C14:0) [cytosol] → ADP [cytosol] + H+ [cytosol] + Phosphatidylglycerophosphate (ditetradecanoyl, n-C14:0) [periplasm] + Phosphate [cytosol] | several | - | k141_65_100 | -
Phosphatidylglycerophosphate transport via ABC system (n-C14:1, periplasm) | ATP [cytosol] + H2O [cytosol] + Phosphatidylglycerophosphate (ditetradec-7-enoyl, n-C14:1) [cytosol] → ADP [cytosol] + H+ [cytosol] + Phosphatidylglycerophosphate (ditetradec-7-enoyl, n-C14:1) [periplasm] + Phosphate [cytosol] | several | - | k141_65_100 | -
Phosphatidylglycerophosphate transport via ABC system (n-C16:0, periplasm) | ATP [cytosol] + H2O [cytosol] + Phosphatidylglycerophosphate (dihexadecanoyl, n-C16:0) [cytosol] → ADP [cytosol] + H+ [cytosol] + Phosphatidylglycerophosphate (dihexadecanoyl, n-C16:0) [periplasm] + Phosphate [cytosol] | several | - | k141_65_100 | -
Phosphatidylglycerophosphate transport via ABC system (n-C16:1, periplasm) | ATP [cytosol] + H2O [cytosol] + Phosphatidylglycerophosphate (dihexadec-9-enoyl, n-C16:1) [cytosol] → ADP [cytosol] + H+ [cytosol] + Phosphatidylglycerophosphate (dihexadec-9-enoyl, n-C16:1) [periplasm] + Phosphate [cytosol] | several | - | k141_65_100 | -
Phosphatidylglycerophosphate transport via ABC system (n-C18:0, periplasm) | ATP [cytosol] + H2O [cytosol] + Phosphatidylglycerophosphate (dioctadecanoyl, n-C18:0) [cytosol] → ADP [cytosol] + H+ [cytosol] + Phosphatidylglycerophosphate (dioctadecanoyl, n-C18:0) [periplasm] + Phosphate [cytosol] | several | - | k141_65_100 | -
Phosphatidylglycerophosphate transport via ABC system (n-C18:1, periplasm) | ATP [cytosol] + H2O [cytosol] + Phosphatidylglycerophosphate (dioctadec-11-enoyl, n-C18:1) [cytosol] → ADP [cytosol] + H+ [cytosol] + Phosphatidylglycerophosphate (dioctadec-11-enoyl, n-C18:1) [periplasm] + Phosphate [cytosol] | several | - | k141_65_100 | -
Phosphate transport in via three Na+ symporter (periplasm) | 3 Sodium [periplasm] + Phosphate [periplasm] → 3 Sodium [cytosol] + Phosphate [cytosol] | several | - | k141_62_16 | -
Inorganic diphosphatase (one proton translocation) (periplasm) | H2O [cytosol] + Diphosphate [cytosol] → H+ [periplasm] + 2 Phosphate [cytosol] | several | 3.6.1.1 | k141_27_10 | -
Na+/Propionate symporter (periplasm) | Sodium [periplasm] + Propionate (n-C3:0) [periplasm] → Sodium [cytosol] + Propionate (n-C3:0) [cytosol] | several | - | - | -
Propanol transport in via proton symport (periplasm) | H+ [periplasm] + 1-Propanol [periplasm] → H+ [cytosol] + 1-Propanol [cytosol] | several | - | - | -
L-Prolinylglycine (Pro-Gly) transport via ABC system (periplasm) | ATP [cytosol] + H2O [cytosol] + L-Prolinylglycine [periplasm] → ADP [cytosol] + H+ [cytosol] + Phosphate [cytosol] + L-Prolinylglycine [cytosol] | several | - | - | -
L-proline transport via ABC system (periplasm) | ATP [cytosol] + H2O [cytosol] + L-Proline [periplasm] → ADP [cytosol] + H+ [cytosol] + Phosphate [cytosol] + L-Proline [cytosol] | several | - | k141_30_27 or k141_56_81 or (k141_30_26 and k141_30_27) | -
Putrescine transport via ABC system (periplasm) | ATP [cytosol] + H2O [cytosol] + Putrescine [periplasm] → ADP [cytosol] + H+ [cytosol] + Phosphate [cytosol] + Putrescine [cytosol] | several | 3.6.3.31 | k141_125_4 or (k141_125_2 and k141_125_4) or (k141_125_2 and k141_79_42) or (k141_125_2 and k141_125_3 and k141_125_4) or (k141_125_2 and k141_125_3 and k141_79_42) | -
Putrescine transport in via proton symport | H+ [periplasm] + Putrescine [periplasm] → H+ [cytosol] + Putrescine [cytosol] | several | - | k141_119_56 | -
Pyruvate reversible transport via proton symport (periplasm) | H+ [periplasm] + Pyruvate [periplasm] → H+ [cytosol] + Pyruvate [cytosol] | several | - | - | -
P methyltoluene passive diffusion | P-methyltoluene [periplasm] → P-methyltoluene [cytosol] | several | - | - | -
D-ribose transport via ABC system (periplasm) | ATP [cytosol] + H2O [cytosol] + D-Ribose [periplasm] → ADP [cytosol] + H+ [cytosol] + Phosphate [cytosol] + D-Ribose [cytosol] | several | 3.6.3.17 | k141_101_55 or k141_56_9 or k141_81_41 or (k141_56_9 and k141_81_41) | -
L-rhamnose transport via proton symport (periplasm) | H+ [periplasm] + L-Rhamnose [periplasm] → H+ [cytosol] + L-Rhamnose [cytosol] | several | - | k141_117_26 | -
Salmochelin S4 transport via ABC system periplasm | ATP [cytosol] + H2O [cytosol] + Salmochelin-S4 [cytosol] → ADP [cytosol] + H+ [cytosol] + Phosphate [cytosol] + Salmochelin-S4 [periplasm] | several | - | k141_65_100 | -
Sulfite transport via ABC system (periplasm) | ATP [cytosol] + H2O [cytosol] + Sulfite [periplasm] → ADP [cytosol] + H+ [cytosol] + Phosphate [cytosol] + Sulfite [cytosol] | several | - | k141_56_81 or (k141_125_2 and k141_56_81) | -
Sulfate transport via sodium symport | Sodium [periplasm] + Sulfate [periplasm] → Sodium [cytosol] + Sulfate [cytosol] | several | - | k141_28_13 | -
Spermidine transport via ABC system (periplasm) | ATP [cytosol] + H2O [cytosol] + Spermidine [periplasm] → ADP [cytosol] + H+ [cytosol] + Phosphate [cytosol] + Spermidine [cytosol] | several | 3.6.3.31 | k141_125_4 or (k141_125_2 and k141_125_4) or (k141_125_2 and k141_125_3 and k141_125_4) | -
D-tartrate transport via proton symport (3 H) (periplasm) | 3 H+ [periplasm] + D-tartrate [periplasm] → 3 H+ [cytosol] + D-tartrate [cytosol] | several | - | k141_38_93 | -
Taurine transport via ABC system (periplasm) | ATP [cytosol] + H2O [cytosol] + Taurine [periplasm] → ADP [cytosol] + H+ [cytosol] + Phosphate [cytosol] + Taurine [cytosol] | several | 3.6.3.36 | k141_96_33 | -
Thymidine transport in via proton symport (periplasm) | H+ [periplasm] + Thymidine [periplasm] → H+ [cytosol] + Thymidine [cytosol] | several | - | k141_96_50 | -
L-threonine transport via ABC system (periplasm) | ATP [cytosol] + H2O [cytosol] + L-Threonine [periplasm] → ADP [cytosol] + H+ [cytosol] + Phosphate [cytosol] + L-Threonine [cytosol] | several | - | k141_56_79 or (k141_56_79 and k141_81_41) | -
Trinitrotoluene transport via diffusion  periplasm to cytosol  irreversible | 2 4 6 Trinitrotoluene [periplasm] → 2 4 6 Trinitrotoluene [cytosol] | several | - | - | -
Tetracycline transport | H+ [periplasm] + Tetracycline [periplasm] → H+ [cytosol] + Tetracycline [cytosol] | several | - | - | -
Uric acid transporter | H+ [periplasm] + Urate [periplasm] → H+ [cytosol] + Urate [cytosol] | several | - | k141_92_58 | -
Uracil transport in via proton symport (periplasm) | H+ [periplasm] + Uracil [periplasm] → H+ [cytosol] + Uracil [cytosol] | several | - | k141_92_58 | -
Uridine transport in via proton symport (periplasm) | H+ [periplasm] + Uridine [periplasm] → H+ [cytosol] + Uridine [cytosol] | several | - | k141_96_50 | -
L-valine transport via ABC system (periplasm) | ATP [cytosol] + H2O [cytosol] + L-Valine [periplasm] → ADP [cytosol] + H+ [cytosol] + Phosphate [cytosol] + L-Valine [cytosol] | several | - | k141_56_79 or k141_56_81 or (k141_34_26 and k141_56_79) or (k141_56_79 and k141_81_41) | -
Xanthine transport in via proton symport (periplasm) | H+ [periplasm] + Xanthine [periplasm] → H+ [cytosol] + Xanthine [cytosol] | several | - | k141_92_58 | -
Xanthine reversible transport (periplasm) | Xanthine [periplasm] ⇌ Xanthine [cytosol] | several | - | - | -
Xanthosine transport via proton symport (periplasm) | H+ [periplasm] + Xanthosine [periplasm] → H+ [cytosol] + Xanthosine [cytosol] | several | - | k141_96_50 | -
D-xylose transport via ABC system (periplasm) | ATP [cytosol] + H2O [cytosol] + D-Xylose [periplasm] → ADP [cytosol] + H+ [cytosol] + Phosphate [cytosol] + D-Xylose [cytosol] | several | - | k141_38_89 | -
D-xylose transport in via proton symport (periplasm) | H+ [periplasm] + D-Xylose [periplasm] → H+ [cytosol] + D-Xylose [cytosol] | several | - | k141_120_32 or k141_122_61 or k141_74_7 | -
Autoinducer-2 ABC transporter | ATP [cytosol] + H2O [cytosol] + (2R,4S)-2-methyl-2,3,3,4-tetrahydroxytetrahydrofuran [periplasm] → ADP [cytosol] + H+ [cytosol] + (2R,4S)-2-methyl-2,3,3,4-tetrahydroxytetrahydrofuran [cytosol] + Phosphate [cytosol] | several | - | k141_81_41 | -
Quorum signal AI-2 exporter | (2R,4S)-2-methyl-2,3,3,4-tetrahydroxytetrahydrofuran [cytosol] → (2R,4S)-2-methyl-2,3,3,4-tetrahydroxytetrahydrofuran [periplasm] | several | - | - | -
L-alanine transport via ABC system (periplasm) | L-Alanine [periplasm] + ATP [cytosol] + H2O [cytosol] → ADP [cytosol] + L-Alanine [cytosol] + H+ [cytosol] + Phosphate [cytosol] | several | - | k141_56_79 or (k141_56_79 and k141_81_41) | -
L-alanine export via facilited diffusion | L-Alanine [cytosol] → L-Alanine [periplasm] | several | - | - | -
L-alanine transport in via sodium symport (periplasm) | L-Alanine [periplasm] + Sodium [periplasm] → L-Alanine [cytosol] + Sodium [cytosol] | several | - | k141_100_91 | -
L-arabinose transport via ABC system (periplasm) | L-Arabinose [periplasm] + ATP [cytosol] + H2O [cytosol] → ADP [cytosol] + L-Arabinose [cytosol] + H+ [cytosol] + Phosphate [cytosol] | several | 3.6.3.17 | k141_34_26 | -
L-arabinose transport via proton antiport (periplasm) | L-Arabinose [cytosol] + H+ [periplasm] → L-Arabinose [periplasm] + H+ [cytosol] | several | - | - | -
L-arabinose transport via proton symport (periplasm) | L-Arabinose [periplasm] + H+ [periplasm] → L-Arabinose [cytosol] + H+ [cytosol] | several | - | k141_122_61 | -
Arsenate reversible transport via symport (periplasm) | Arsenate [periplasm] + H+ [periplasm] → Arsenate [cytosol] + H+ [cytosol] | several | - | k141_38_7 | -
Arsenate transporter via sodium antiport (periplasm) | Arsenate [cytosol] + Sodium [periplasm] → Arsenate [periplasm] + Sodium [cytosol] | several | - | - | -
Lysine/Cadaverine antiporter (periplasm) | 1,5-Diaminopentane [cytosol] + H+ [periplasm] + L-Lysine [periplasm] → 1,5-Diaminopentane [periplasm] + H+ [cytosol] + L-Lysine [cytosol] | several | - | - | -
L-lysine transport out via proton antiport (cytoplasm to periplasm) | H+ [periplasm] + L-Lysine [cytosol] → H+ [cytosol] + L-Lysine [periplasm] | several | - | k141_112_105 | -
L-lysine transport via ABC system (periplasm) | ATP [cytosol] + H2O [cytosol] + L-Lysine [periplasm] → ADP [cytosol] + H+ [cytosol] + L-Lysine [cytosol] + Phosphate [cytosol] | several | 3.6.3.21 | k141_126_69 or k141_61_31 or k141_79_42 or k141_96_54 | -
Cadmium (Cd+2) transport out via proton antiport (periplasm) | Cadmium [cytosol] + H+ [periplasm] + Potassium [periplasm] → Cadmium [periplasm] + H+ [cytosol] + Potassium [cytosol] | several | - | k141_100_141 or (k141_100_141 and k141_100_142) or (k141_100_141 and k141_65_118) or (k141_100_141 and k141_100_142 and k141_65_118) | -
Ammonium transport out via K+ antiport (periplasm) | Potassium [cytosol] + Ammonium [periplasm] → Potassium [periplasm] + Ammonium [cytosol] | several | - | k141_14_10 | -
Cobalt transport out via proton antiporter (periplasm) | Co2+ [cytosol] + H+ [periplasm] + Potassium [periplasm] → Co2+ [periplasm] + H+ [cytosol] + Potassium [cytosol] | several | - | k141_100_141 or (k141_100_141 and k141_100_142) or (k141_100_141 and k141_65_118) or (k141_100_141 and k141_100_142 and k141_65_118) | -
Iron(II) transport out via antiport (periplasm) | Fe2+ [cytosol] + H+ [periplasm] + Potassium [periplasm] → Fe2+ [periplasm] + H+ [cytosol] + Potassium [cytosol] | several | - | k141_100_141 or (k141_100_141 and k141_100_142) or (k141_100_141 and k141_65_118) or (k141_100_141 and k141_100_142 and k141_65_118) | -
Iron (II) transport via ABC system (GTP) (periplasm) | Fe2+ [periplasm] + GTP [cytosol] + H2O [cytosol] → Fe2+ [cytosol] + GDP [cytosol] + H+ [cytosol] + Phosphate [cytosol] | several | - | k141_38_119 | -
H+/K+ gastric/non-gastric P-ATPase and ABC ATPase (periplasm) | ATP [cytosol] + H2O [cytosol] + Potassium [periplasm] → ADP [cytosol] + H+ [periplasm] + Potassium [cytosol] + Phosphate [cytosol] | several | 3.6.3.10, 3.6.3.12 | k141_30_31 and k141_30_32 | -
Nickel transport out via antiport (periplasm) | H+ [periplasm] + Potassium [periplasm] + Nickel [cytosol] → H+ [cytosol] + Potassium [cytosol] + Nickel [periplasm] | several | - | k141_100_141 or (k141_100_141 and k141_100_142) or (k141_100_141 and k141_65_118) or (k141_100_141 and k141_100_142 and k141_65_118) | -
Zinc transport out via antiport (periplasm) | H+ [periplasm] + Potassium [periplasm] + Zinc [cytosol] → H+ [cytosol] + Potassium [cytosol] + Zinc [periplasm] | several | - | k141_100_141 or (k141_100_141 and k141_100_142) or (k141_100_141 and k141_65_118) or (k141_100_141 and k141_100_142 and k141_65_118) | -
Choline transport via ABC system (periplasm) | ATP [cytosol] + Choline [periplasm] + H2O [cytosol] → ADP [cytosol] + Choline [cytosol] + H+ [cytosol] + Phosphate [cytosol] | several | - | k141_30_27 or (k141_30_26 and k141_30_27) | -
Choline transport via proton antiport (periplasm) | Choline [cytosol] + H+ [periplasm] → Choline [periplasm] + H+ [cytosol] | several | - | - | -
Choline  sodium cotransport | Choline [periplasm] + Sodium [periplasm] → Choline [cytosol] + Sodium [cytosol] | several | - | k141_42_10 | -
Chromate transport via ABC system (periplasm) | ATP [cytosol] + Chromate [periplasm] + H2O [cytosol] → ADP [cytosol] + Chromate [cytosol] + H+ [cytosol] + Phosphate [cytosol] | several | - | k141_56_81 or (k141_125_2 and k141_56_81) | -
Chromate transport out via proton antiport (cytoplasm to periplasm) | Chromate [cytosol] + H+ [periplasm] → Chromate [periplasm] + H+ [cytosol] | several | - | k141_91_54 | -
L-cysteine export via ABC system (cytoplasm to periplasm) | ATP [cytosol] + L-Cysteine [cytosol] + H2O [cytosol] → ADP [cytosol] + L-Cysteine [periplasm] + H+ [cytosol] + Phosphate [cytosol] | several | 3.6.3.21 | (k141_114_31 and k141_29_14) or (k141_20_6 and k141_29_14) or (k141_20_8 and k141_29_14) or (k141_29_14 and k141_54_7) or (k141_29_14 and k141_65_100) | -
L-cysteine uptake via ABC system (periplasm) | ATP [cytosol] + L-Cysteine [periplasm] + H2O [cytosol] → ADP [cytosol] + L-Cysteine [cytosol] + H+ [cytosol] + Phosphate [cytosol] | several | 3.6.3.21 | k141_56_81 or k141_83_28 | -
D-arabinose transport via proton symport (periplasm) | D Arabinose [periplasm] + H+ [periplasm] → D Arabinose [cytosol] + H+ [cytosol] | several | - | k141_122_61 | -
D-arabinose transport via proton antiport (periplasm) | D Arabinose [cytosol] + H+ [periplasm] → D Arabinose [periplasm] + H+ [cytosol] | several | - | - | -
Glycine betaine transport via ABC system (periplasm) | ATP [cytosol] + Glycine betaine [periplasm] + H2O [cytosol] → ADP [cytosol] + Glycine betaine [cytosol] + H+ [cytosol] + Phosphate [cytosol] | several | - | k141_30_27 or (k141_30_26 and k141_30_27) or (k141_30_25 and k141_30_26 and k141_30_27) | -
Glycine betaine transport via proton antiport (periplasm) | Glycine betaine [cytosol] + H+ [periplasm] → Glycine betaine [periplasm] + H+ [cytosol] | several | - | - | -
Betaine transport  sodium symport | Glycine betaine [periplasm] + Sodium [periplasm] → Glycine betaine [cytosol] + Sodium [cytosol] | several | - | k141_42_10 | -
Glycine transport in via sodium symport (periplasm) | Glycine [periplasm] + Sodium [periplasm] → Glycine [cytosol] + Sodium [cytosol] | several | - | k141_100_91 | -
Glycine transport via facillitated diffusion | Glycine [cytosol] ⇌ Glycine [periplasm] | several | - | - | -
Manganese transport in via permease (no H+) | Manganese [cytosol] → Manganese [periplasm] | several | - | k141_68_21 | -
Manganese (Mn+2) transport in via proton symport (periplasm) | H+ [periplasm] + Manganese [periplasm] → H+ [cytosol] + Manganese [cytosol] | several | - | k141_38_43 or k141_65_134 | -
Protoheme transport via ABC system  periplasm to cytosol | ATP [cytosol] + H2O [cytosol] + Protoheme [periplasm] → ADP [cytosol] + H+ [cytosol] + Protoheme [cytosol] + Phosphate [cytosol] | several | - | k141_112_180 and k141_38_49 | -
Protoheme transport via ABC system (periplasm) | ATP [cytosol] + H2O [cytosol] + Protoheme [cytosol] → ADP [cytosol] + H+ [cytosol] + Protoheme [periplasm] + Phosphate [cytosol] | several | 3.6.3.41 | k141_101_9 or k141_45_86 | -